Organism: Providencia rustigianii DSM 4541
Category: Metabolite Pathway / Metabolic
Propagated by homology from SMP0001046

Summary
Phospholipids are membrane components in E. coli. The major phospholipids of E. coli are phosphatidylethanolamine, phosphatidylglycerol, and cardiolipin. All phospholipids contain sn-glycerol-3-phosphate esterified with fatty acids at the sn-1 and sn-2 positions. The reaction starts from a glycerone phosphate (dihydroxyacetone phosphate) produced in glycolysis. The glycerone phosphate is transformed into an sn-glycerol 3-phosphate (glycerol 3 phosphate) by NADPH-driven glycerol-3-phosphate dehydrogenase. sn-Glycerol 3-phosphate is transformed to a 1-acyl-sn-glycerol 3-phosphate (lysophosphatidic acid). This can be achieved by an sn-glycerol-3-phosphate acyltransferase that interacts either with a long-chain acyl-CoA or with an acyl-[acp]. The 1-acyl-sn-glycerol 3-phosphate is transformed into a 1,2-diacyl-sn-glycerol 3-phosphate (phosphatidic acid) through a 1-acylglycerol-3-phosphate O-acyltransferase. This compound is then converted into a CPD-diacylglycerol through a CTP phosphatidate cytididyltransferase. CPD-diacylglycerol can be transformed either into an L-1-phosphatidylserine or an L-1-phosphatidylglycerol-phosphate through a phosphatidylserine synthase or a phosphatidylglycerophosphate synthase, respectively. The L-1-phosphatidylserine transforms into L-1-phosphatidylethanolamine through a phosphatidylserine decarboxylase. On the other hand, L-1-phosphatidylglycerol-phosphate gets transformed into an L-1-phosphatidyl-glycerol through a phosphatidylglycerophosphatase. These 2 products combine to produce a cardiolipin and an ethanolamine. The L-1 phosphatidyl-glycerol can also interact with cardiolipin synthase resulting in a glycerol and a cardiolipin.

Proteins
Oxidoreductase; 1-acyl-sn-glycerol-3-phosphate acyltransferase; Phosphatidate cytidylyltransferase; Kinase; Phosphatidylserine decarboxylase proenzyme; CDP-diacylglycerol--glycerol-3-phosphate 3-phosphatidyltransferase; Phosphatidylglycerophosphatase A; Cardiolipin synthase A; Pyruvate dehydrogenase

Genes in the diagram
PROVRUST_06157, PROVRUST_06052, cdsA, srkA, psd, pgsA, PROVRUST_04850, pgpA, clsA, PROVRUST_04551

Metabolites
9,10-Methylenetetradecanoyl-CoA; acyl-[acp] ; a holo-[acyl-carrier protein]; Carbon dioxide; CDP-DG(14:0/15:0cycw5); CDP-DG(17:0cycw7/14:0); CL(14:0/15:0cycw5/17:0cycw7/14:0); Coenzyme A; Cytidine monophosphate; Cytidine triphosphate; Dihydroxyacetone phosphate; diphosphate; Disulfide ; Ethanolamine; Glycerol; Glycerol 3-phosphate; Hydrogen Ion; L-Serine; LysoPA(14:0/0:0); NADP; NADPH; PA(14:0/15:0cycw5); PE(14:0/15:0cycw5); PG(14:0/15:0cycw5); PG(17:0cycw7/14:0); PGP(17:0cycw7/14:0); Phosphate; PS(14:0/15:0cycw5); Pyridine; Pyrophosphate; Tetradecanoyl-CoA ; Water

Pathway: Phospholipid Biosynthesis CL(14:0/15:0cycw5/17:0cycw7/14:0) (SMP0579053)